AGORA2 Helicobacter pylori UM018: NAD metabolism
Organism: Helicobacter pylori UM018
15 reactions and 13 genes.
Reactions are grouped by the subsystem they have in other AGORA2 strains.

- L-aspartate + Fumarate -> H+ + Iminoaspartate + Succinate in the cytoplasm. L-aspartate oxidase (EC 1.4.3.16), no gene assigned.
- Dihydroxyacetone phosphate + Iminoaspartate -> 2 H2O + phosphate + quinolinate(2-) in the cytoplasm. quinolinate synthase (EC 4.1.99.-), encoded by 1287061.3.1165.peg. MetaNetX MNXR84092.
- 2 H+ + 5-Phospho-alpha-D-ribose 1-diphosphate + quinolinate(2-) -> CO2 + Nicotinate D-ribonucleotide + Diphosphate in the cytoplasm. Nicotinate-Nucleotide Diphosphorylase (Carboxylating) (EC 2.4.2.19), encoded by 1287061.3.1164.peg. Rhea 12736; KEGG R03348; MetaNetX MNXR101980.
- ATP + H+ + Nicotinate D-ribonucleotide -> Deamino-NAD+ + Diphosphate in the cytoplasm. Nicotinate-Nucleotide Adenylyltransferase (EC 2.7.7.1, 2.7.7.18), encoded by 1287061.3.1089_4.peg. Rhea 22863; KEGG R03005; MetaNetX MNXR101978.
- ATP + Deamino-NAD+ + Ammonium -> AMP + H+ + NAD+ + Diphosphate in the cytoplasm. NAD synthase (nh3) (EC 6.3.1.5, 6.3.5.1), encoded by 1287061.3.339.peg. Rhea 21191; KEGG R00189; MetaNetX MNXR101897.
- Deamino-NAD+ + H2O <-> AMP + 2 H+ + Nicotinate D-ribonucleotide in the cytoplasm. Deamino-NAD+ Nucleotidohydrolase (EC 3.6.1.9), encoded by WP_024113529.1.
- 5,6-Dimethylbenzimidazole + Nicotinate D-ribonucleotide -> N1-(5-Phospho-alpha-D-ribosyl)-5,6-dimethylbenzimidazole + H+ + Nicotinate in the cytoplasm. Nicotinate-nucleotide dimethylbenzimidazole phosphoribosyltransferase (EC 2.4.2.21), no gene assigned. MetaNetX MNXR3837.
- H+ + Nicotinate + 5-Phospho-alpha-D-ribose 1-diphosphate -> Nicotinate D-ribonucleotide + Diphosphate in the cytoplasm. NAPRTase (EC 2.4.2.11), encoded by WP_024113472.1. MetaNetX MNXR101910.
- H+ + Nicotinate + alpha-D-Ribose 1-phosphate <-> Nicotinate D-ribonucleoside + phosphate in the cytoplasm. nucleotide phosphatase (EC 2.4.2.1), encoded by H264_RS0105095 or WP_024113189.1 or WP_024113368.1 or WP_024113657.1. MetaNetX MNXR3856.
- H2O + NAD+ -> AMP + 2 H+ + NMN in the cytoplasm. NAD diphosphatase (EC 3.6.1.22, 3.6.1.9), encoded by WP_024113529.1.
- ATP + H+ + NMN -> NAD+ + Diphosphate in the cytoplasm. nicotinamide-nucleotide adenylyltransferase (EC 2.7.7.1, 2.7.7.18), encoded by H264_RS0105620. Rhea 21363; KEGG R00137; MetaNetX MNXR95841.
- ADP + H+ + NMN -> ATP + N-Ribosylnicotinamide in the cytoplasm. NMN phosphatase (EC 3.1.3.2), encoded by H264_RS0101830. MetaNetX MNXR4644.
- phosphate + N-Ribosylnicotinamide <-> H+ + Nicotinamide + alpha-D-Ribose 1-phosphate in the cytoplasm. Purine-Nucleoside Phosphorylase (EC 2.4.2.-, 2.4.2.1), encoded by H264_RS0105095 or WP_024113368.1 or WP_024113657.1 or WP_024113189.1. KEGG R02294; MetaNetX MNXR103048.
- ATP + NAD+ -> ADP + H+ + NADP+ in the cytoplasm. NAD Kinase (EC 2.7.1.23), encoded by H264_RS0103170. Rhea 18632; KEGG R00104; MetaNetX MNXR101882.
- dTTP + NAD+ -> dTDP + H+ + NADP+ in the cytoplasm. NAD kinase (dTTP) (EC 2.7.1.23), encoded by H264_RS0103170. MetaNetX MNXR94325.

Genes: WP_024113529.1, H264_RS0103170, 1287061.3.339.peg, WP_024113472.1, H264_RS0105620, H264_RS0101830, 1287061.3.1089_4.peg, 1287061.3.1164.peg, H264_RS0105095, WP_024113189.1, WP_024113368.1, WP_024113657.1, 1287061.3.1165.peg